One subsystem of Model Exported from COBRA Toolbox (emilpaulitz/PCM), a genome-scale metabolic model of an organism or community that the file does not name: 8 reactions and 1 gene.

- Adenosine 5-monophosphate + 2 H+, proton + Dimethylallyl_diphosphate + 0.448197 prot_standard → Diphosphate, Pyrophosphate + N6-Prenyladenosine 5'-phosphate in the chloroplast. 2-isopentenyl-diphosphate:AMP delta2-isopentenyltransferase (EC 2.5.1.27), no gene assigned.
- O2, oxygen + H+, proton + [Reduced NADPH---hemoprotein reductase] + N6-Prenyladenosine 5'-phosphate + 0.448197 prot_standard → H2O, water + [Oxidized NADPH---hemoprotein reductase] + trans-Zeatin riboside monophosphate in the chloroplast. isopentenyladenosine-5'-monophosphate,NADPH---hemoprotein reductase:oxygen oxidoreductase (trans-zeatin-riboside-monophosphate-forming) (EC 1.14.13.-), no gene assigned.
- H2O, water + [Oxidized NADPH---hemoprotein reductase] + trans-Zeatin riboside monophosphate + 0.448197 prot_standard → O2, oxygen + H+, proton + [Reduced NADPH---hemoprotein reductase] + N6-Prenyladenosine 5'-phosphate in the chloroplast. isopentenyladenosine-5'-monophosphate,NADPH---hemoprotein reductase:oxygen oxidoreductase (trans-zeatin-riboside-monophosphate-forming) (reversible) (EC 1.14.13.-), no gene assigned.
- Adenosine 5-triphosphate + 4 H+, proton + Dimethylallyl_diphosphate + 4.48191 prot_G00196 → Diphosphate, Pyrophosphate + N6-Prenyladenosine 5'-triphosphate in the chloroplast. dimethylallyl-diphosphate:ATP dimethylallyltransferase (EC 2.5.1.112), encoded by ATAre_1_1G32860.
- Adenosine 5-diphosphate + 3 H+, proton + Dimethylallyl_diphosphate + 2.1236 prot_G00196 → Diphosphate, Pyrophosphate + N6-Prenyladenosine 5'-diphosphate in the chloroplast. dimethylallyl-diphosphate:ADP dimethylallyltransferase (EC 2.5.1.112), encoded by ATAre_1_1G32860.
- Orthophosphate + 2 H+, proton + trans-Zeatin riboside + 0.448197 prot_standard → H2O, water + trans-Zeatin riboside monophosphate in the chloroplast. trans-Zeatin riboside monophosphate dephosphorylation (reversible), no gene assigned.
- H2O, water + trans-Zeatin riboside monophosphate + 0.448197 prot_standard → Orthophosphate + 2 H+, proton + trans-Zeatin riboside in the chloroplast. trans-Zeatin riboside monophosphate dephosphorylation, no gene assigned.
- trans-Zeatin riboside [chloroplast] → trans-Zeatin riboside [cytosol]. trans-zeatin riboside transporter, precursor for zeatin/cytokininin production, no gene assigned.

Subsystem: cytokinin biosynthesis